AGORA 1.03 Staphylococcus arlettae CVD059: Pyrimidine catabolism
Organism: Staphylococcus arlettae CVD059
13 reactions and 9 genes.

reaction | equation | compartment | EC | gene rule | PMID
DCMP Deaminase | dCMP + H2O + H+ ⇌ dUMP + Ammonium | cytosol | 3.5.4.12 | g.25560.CDS.1191 | -
dCTP aminohydrolase (dUMP-forming) | dCTP + 2 H2O → dUMP + Ammonium + Diphosphate | cytosol | - | g.25560.CDS.1726 | -
Deoxycytidine Deaminase | Deoxycytidine + H2O + H+ → Deoxyuridine + Ammonium | cytosol | 3.5.4.5 | g.25560.CDS.1726 or g.25560.CDS.2368 | -
Dihydropyrimidinase (5, 6-Dihydrouracil) | 5,6-dihydrouracil + H2O → N-carbamoyl-beta-alaninate + H+ | cytosol | 3.5.2.2 | g.25560.CDS.593 | -
B-Ureidopropionase | N-carbamoyl-beta-alaninate + H2O + 2 H+ → beta-alanine + CO2 + Ammonium | cytosol | 3.5.1.6 | g.25560.CDS.1020 | -
DUTP Diphosphatase | dUTP + H2O → dUMP + H+ + Diphosphate | cytosol | 3.6.1.-, 3.6.1.23, 3.6.1.9 | g.25560.CDS.345 | -
5, 6-Dihydrouracil:NAD+ Oxidoreductase | 5,6-dihydrouracil + NAD+ → H+ + NADH + uracil | cytosol | - | g.25560.CDS.2489 | -
Pyrimidine-Nucleoside Phosphorylase (Uracil) | phosphate + Uridine ⇌ alpha-D-Ribose 1-phosphate + uracil | cytosol | 2.4.2.2, 2.4.2.3 | g.25560.CDS.1187 or g.25560.CDS.1611 | -
pyrimidine nucleoside phosphorylase cytosine | cytosine + alpha-D-Ribose 1-phosphate ⇌ Cytidine + phosphate | cytosol | - | g.25560.CDS.1611 or g.25560.CDS.1187 | -
Cytidine Deaminase | Cytidine + H2O + H+ → Ammonium + Uridine | cytosol | 3.5.4.5 | g.25560.CDS.1726 or g.25560.CDS.2368 | -
5, 6-Dihydrothymine:NAD+ Oxidoreductase | H+ + NADH + Thymine → 5,6-dihydrothymine + NAD+ | cytosol | 1.3.1.1 | g.25560.CDS.2489 | -
Dihydropyrimidinase (Dihydrothymine) | 5,6-dihydrothymine + H2O → 3-Ureidoisobutyrate + H+ | cytosol | 3.5.2.2 | g.25560.CDS.593 | -
Beta-Ureidopropionase (D-3-Amino-Isobutanoate Forming) | 3-Ureidoisobutyrate + H2O + 2 H+ → D-3-Amino-isobutanoate + CO2 + Ammonium | cytosol | - | g.25560.CDS.1020 | -

Genes: g.25560.CDS.1020, g.25560.CDS.1726, g.25560.CDS.2368, g.25560.CDS.1191, g.25560.CDS.593, g.25560.CDS.345, g.25560.CDS.1611, g.25560.CDS.1187, g.25560.CDS.2489